Pathway: Glycerolipid metabolism - Chlamydia muridarum Nigg3
KEGG pathway cmx00561
Organism: Chlamydia muridarum Nigg3 (Prokaryotes > Bacteria > Chlamydiota > Chlamydia)
Projected from a reference pathway through KEGG orthologs, so not all of it need apply to this organism.
Class: Metabolism > Lipid metabolism

Triacylglycerol biosynthesis (module M00089, partly present)
1) sn-Glycerol 3-phosphate => 1-Acyl-sn-glycerol 3-phosphate. sn-Glycerol 3-phosphate + Acyl-CoA <=> 1-Acyl-sn-glycerol 3-phosphate + CoA (R00851, EC 2.3.1.15). Catalysed by glycerol-3-phosphate O-acyltransferase: DNC_00980.
2) 1-Acyl-sn-glycerol 3-phosphate => Phosphatidate. Phosphatidate + CoA <=> 1-Acyl-sn-glycerol 3-phosphate + Acyl-CoA (R02241, EC 2.3.1.51). Catalysed by 1-acyl-sn-glycerol-3-phosphate acyltransferase: DNC_03735, DNC_00820.
3) Phosphatidate => 1,2-Diacyl-sn-glycerol. Reaction R02239. No gene is listed for this step.
4) 1,2-Diacyl-sn-glycerol => Triacylglycerol. Reaction R02251. No gene is listed for this step.

Further reactions
- Acyl-[acyl-carrier protein] => Acyl phosphate. Acyl-[acyl-carrier protein] + Orthophosphate <=> Acyl phosphate + Acyl-carrier protein (R12240, EC 2.3.1.274). Catalysed by phosphate acyltransferase: DNC_00995.
